AGORA2 Escherichia coli KTE20: genome-scale metabolic model of Escherichia coli KTE20 (version 2.01)
AGORA2 reconstructs the metabolism of human-associated microbes: drafts from KBase/ModelSEED refined with the DEMETER pipeline (Heinken et al. 2023, PMID 36658342).

The model has 3616 reactions, 3149 metabolites and 1409 genes. Metabolites by compartment: cytosol 2023, extracellular space 563, periplasm 563.

Subsystems (reactions, genes):
- Transport, periplasmatic: 1157, 0
- Exchange/demand reaction: 583, 114
- Glycerophospholipid metabolism: 206, 73
- Drug metabolism: 185, 4
- Fatty acid synthesis: 132, 13
- Nucleotide interconversion: 85, 74
- Arginine and proline metabolism: 44, 65
- Xenobiotics metabolism: 40, 42
- Cell wall biosynthesis: 39, 38
- Reactions with no subsystem: 39, 18
- Glycolysis/gluconeogenesis: 38, 67
- Pyruvate metabolism: 35, 71
- Valine, leucine, and isoleucine metabolism: 32, 37
- Phenylalanine metabolism: 32, 37
- Pentose phosphate pathway: 31, 44
- Lipopolysaccharide biosynthesis: 31, 35
- Pentose and glucuronate interconversions: 30, 52
- Fructose and mannose metabolism: 30, 51
- Methionine and cysteine metabolism: 29, 41
- Folate metabolism: 29, 32
- Ubiquinone and other terpenoid-quinone biosynthesis: 28, 17
- Starch and sucrose metabolism: 27, 32
- Citric acid cycle: 26, 41
- Flavonoid, isoflavonoid, and polyphenol metabolism: 24, 22
- Pyrimidine synthesis: 23, 22
- Glycine, serine, alanine, and threonine metabolism: 22, 41
- Fatty acid oxidation: 21, 25
- Vitamin B12 metabolism: 21, 14
- Glyoxylate and dicarboxylate metabolism: 20, 42
- Lysine metabolism: 20, 23
- NAD metabolism: 20, 29
- Terpenoid backbone biosynthesis: 20, 16
- Biotin metabolism: 19, 13
- Propanoate metabolism: 18, 35
- Tryptophan metabolism: 18, 29
- Aminosugar metabolism: 18, 34
- Peptide metabolism: 18, 8
- Purine catabolism: 17, 26
- Pyrimidine catabolism: 16, 19
- Miscellaneous: 16, 28
- Vitamin B2 metabolism: 16, 21
- Histidine metabolism: 16, 18
- Sulfur metabolism: 15, 22
- Thiamine metabolism: 15, 23
- Galactose metabolism: 15, 21
- Vitamin B6 metabolism: 14, 19
- CoA synthesis: 13, 11
- Purine synthesis: 13, 15
- Sphingolipid metabolism: 13, 8
- Alanine and aspartate metabolism: 13, 20
- Glutathione metabolism: 12, 21
- Glutamate metabolism: 12, 23
- Butanoate metabolism: 10, 11
- Urea cycle: 9, 20
- Heme synthesis: 9, 11
- Inositol phosphate metabolism: 9, 9
- Ascorbate and aldarate metabolism: 8, 10
- Tyrosine metabolism: 8, 16
- Beta-alanine metabolism: 8, 18
- N-glycan degradation: 8, 8
- Plant polysaccharide degradation: 7, 6
- Nucleotide sugar metabolism: 7, 16
- Nitrogen metabolism: 7, 6
- Bile acid metabolism: 6, 2
- Others: 6, 8
- Methane metabolism: 5, 5
- O-glycan degradation: 5, 2
- Unassigned: 5, 7
- Aminobenzoate degradation: 4, 7
- Nucleotide salvage pathway: 4, 6
- Phenylpropanoid biosynthesis: 4, 2
- Cholesterol metabolism: 4, 3
- Squalene and cholesterol synthesis: 4, 8
- Geraniol degradation: 4, 11
- Vitamin A metabolism: 4, 10
- Zeatin biosynthesis: 3, 3
- Fluorobenzoate degradation: 3, 1
- Benzoate degradation: 3, 2
- Tetrahydrobiopterin metabolism: 3, 2
- Primary amine metabolism: 3, 3
- Fatty acid biosynthesis: 3, 2
- Taurine and hypotaurine metabolism: 3, 7
- ROS detoxification: 3, 11
- Chlorocyclohexane and chlorobenzene degradation: 2, 1
- Toluene degradation: 2, 3
- Atrazine degradation: 2, 2
- Oxidative phosphorylation: 2, 3
- Steroid metabolism: 2, 4
- Biosynthesis of siderophore group nonribosomal peptides: 2, 2
- Diterpenoid biosynthesis: 2, 1
- tRNA Charging: 2, 3
- Bile acid synthesis: 2, 8
- Histone phosphorylation: 2, 5
- Limonene and pinene degradation: 2, 3
- Naphthalene degradation: 2, 4
- CoA catabolism: 2, 3
- Isoquinoline alkaloid biosynthesis: 2, 2
- Carbon fixation pathways in prokaryotes: 1, 4
- Glycine, serine and threonine metabolism: 1, 1
- Transport, extracellular: 1, 0
- C5-branched dibasic acid metabolism: 1, 2
- Nicotine degradation: 1, 1
- Heparan sulfate degradation: 1, 1
- Glycosphingolipid metabolism: 1, 2
- Arachidonic acid metabolism: 1, 2
- D-Arginine and D-ornithine metabolism: 1, 2
- Cyanoamino acid metabolism: 1, 3
- Lipoate metabolism: 1, 2
- Carbon fixation in photosynthetic organisms: 1, 1
- Selenoamino acid metabolism: 1, 2